Bifidobacterium shunt in an organism or community that the file does not name
Subsystem of Faecimonas_sp017886705_corn_gapFilled_adapted (ParkinsonLab/Chicken_microbiome), a genome-scale metabolic model of an organism or community that the file does not name. It holds 22 reactions and 10 genes.

1. ATP:acetate phosphotransferase, EC 2.7.2.1
   ATP + Acetate ⇌ ADP + Acetylphosphate  (cytosol)
   Genes: k141_210_50788_51963 or k141_210_48455_49642
   KEGG R00315; MetaNetX MNXR95269

2. 2-phospho-D-glycerate hydro-lyase (phosphoenolpyruvate-forming), EC 4.2.1.11
   2-Phospho-D-glycerate ⇌ H2O + Phosphoenolpyruvate  (cytosol)
   Genes: k141_80_3233_1977
   KEGG R00658; MetaNetX MNXR97932

3. (S)-Lactate:NAD+ oxidoreductase, EC 1.1.1.27
   NAD + L-Lactate ⇌ H+ + NADH + Pyruvate  (cytosol)
   Genes: k141_214_45395_46288
   KEGG R00703; MetaNetX MNXR101040

4. D-glucose-6-phosphate aldose-ketose-isomerase, EC 5.3.1.9
   D-glucose-6-phosphate ⇌ D-fructose-6-phosphate  (cytosol)
   Genes: k141_166_11317_12375
   KEGG R00771; MetaNetX MNXR106678

5. D-Fructose 6-phosphate:D-glyceraldehyde-3-phosphate glycolaldehyde transferase, EC 2.2.1.1
   D-fructose-6-phosphate + Glyceraldehyde3-phosphate ⇌ D-Xylulose5-phosphate + D-Erythrose4-phosphate  (cytosol)
   Genes: k141_204_8697_10646
   KEGG R01067; MetaNetX MNXR106812

6. D-Xylulose 5-phosphate D-glyceraldehyde-3-phosphate-lyase (adding phosphate; acetyl-phosphate-forming), EC 4.1.2.9
   Phosphate + D-Xylulose5-phosphate → H2O + Acetylphosphate + Glyceraldehyde3-phosphate  (cytosol)
   Genes: k141_202_7699_10008
   KEGG R01621; MetaNetX MNXR107093

7. D-Glyceraldehyde-3-phosphate:NAD+ oxidoreductase(phosphorylating), EC 1.2.1.12
   Phosphate + NAD + Glyceraldehyde3-phosphate ⇌ H+ + NADH + 1,3-Bisphospho-D-glycerate  (cytosol)
   Genes: k141_189_28684_29685
   KEGG R01061; MetaNetX MNXR100040

8. ATP:3-phospho-D-glycerate 1-phosphotransferase, EC 2.7.2.3
   ATP + 3-Phosphoglycerate ⇌ ADP + 1,3-Bisphospho-D-glycerate  (cytosol)
   Genes: k141_189_31204_32370
   KEGG R01512; MetaNetX MNXR102538

9. Sedoheptulose-7-phosphate:D-glyceraldehyde-3-phosphate glycolaldehyde transferase, EC 2.2.1.1
   Glyceraldehyde3-phosphate + Sedoheptulose7-phosphate ⇌ ribose-5-phosphate + D-Xylulose5-phosphate  (cytosol)
   Genes: k141_204_8697_10646
   MetaNetX MNXR107105

10. sedoheptulose-7-phosphate:D-glyceraldehyde-3-phosphate glycolaldehydetransferase, EC 2.2.1.1
   ribose-5-phosphate + Aminofructose 6-phosphate ⇌ Sedoheptulose7-phosphate + Iminoerythrose 4-phosphate  (cytosol)
   Genes: k141_204_8697_10646
   MetaNetX MNXR110376

11. D-Sedoheptulose-7-phosphate:thiamin diphosphate glycolaldehydetransferase, EC 2.2.1.1
   Sedoheptulose7-phosphate + TPP ⇌ ribose-5-phosphate + 2-(1,2-Dihydroxyethyl)-TPP  (cytosol)
   Genes: k141_204_8697_10646
   MetaNetX MNXR110600

12. D-xylulose-5-phosphate:thiamin diphosphate glycolaldehydetransferase, EC 2.2.1.1
   D-Xylulose5-phosphate + TPP ⇌ Glyceraldehyde3-phosphate + 2-(1,2-Dihydroxyethyl)-TPP  (cytosol)
   Genes: k141_204_8697_10646
   KEGG R06861; MetaNetX MNXR110598

13. Sedoheptulose-7-phosphate:D-glyceraldehyde-3-phosphate glycolaldehyde transferase, EC 2.2.1.1
   Glyceraldehyde3-phosphate + Sedoheptulose7-phosphate ⇌ D-Xylulose5-phosphate + alpha-D-Ribose 5-phosphate  (cytosol)
   Genes: k141_204_8697_10646

14. beta-D-Fructose 6-phosphate:D-glyceraldehyde-3-phosphate glycolaldehyde transferase, EC 2.2.1.1
   Glyceraldehyde3-phosphate + 6-O-phosphonato-beta-D-fructofuranose ⇌ D-Xylulose5-phosphate + D-Erythrose4-phosphate  (cytosol)
   Genes: k141_204_8697_10646

15. sedoheptulose-7-phosphate:D-glyceraldehyde-3-phosphate glycolaldehydetransferase, EC 2.2.1.1
   Aminofructose 6-phosphate + alpha-D-Ribose 5-phosphate ⇌ Sedoheptulose7-phosphate + Iminoerythrose 4-phosphate  (cytosol)
   Genes: k141_204_8697_10646

16. D-Sedoheptulose-7-phosphate:thiamin diphosphate glycolaldehydetransferase, EC 2.2.1.1
   Sedoheptulose7-phosphate + TPP ⇌ 2-(1,2-Dihydroxyethyl)-TPP + alpha-D-Ribose 5-phosphate  (cytosol)
   Genes: k141_204_8697_10646

17. beta-D-Glucose 6-phosphate ketol-isomerase, EC 5.3.1.9
   beta-D-Glucose 6-phosphate ⇌ D-fructose-6-phosphate  (cytosol)
   Genes: k141_166_11317_12375

18. 2-Phospho-D-glycerate 2,3-phosphomutase, EC 5.4.2.12
   2-Phospho-D-glycerate ⇌ 3-Phosphoglycerate  (cytosol)
   Genes: k141_189_35846_37339
   KEGG R01518; MetaNetX MNXR102547

19. alpha-D-Glucose 6-phosphate ketol-isomerase, EC 5.3.1.9
   D-glucose-6-phosphate ⇌ beta-D-Glucose 6-phosphate  (cytosol)
   Genes: k141_166_11317_12375

20. 3-Mercaptolactate:NAD+ oxidoreductase, EC 1.1.1.27
   NAD + 3-Mercaptolactate ⇌ H+ + NADH + Mercaptopyruvate  (cytosol)
   Genes: k141_214_45395_46288
   KEGG R03104; MetaNetX MNXR107949

21. 3-Phospho-D-erythronate hydro-lyase, EC 4.2.1.11
   3-Phospho-D-erythronate ⇌ H2O + Phosphoenol-4-deoxy-3-tetrulosonate  (cytosol)
   Genes: k141_80_3233_1977
   KEGG R04206; MetaNetX MNXR108733

22. alpha-D-Glucose 6-phosphate ketol-isomerase, EC 5.3.1.9
   6-O-phosphonato-alpha-D-glucopyranose ⇌ 6-O-phosphonato-beta-D-fructofuranose  (cytosol)
   Genes: k141_166_11317_12375